One subsystem of AGORA2 Escherichia coli KTE83, a genome-scale metabolic model of Escherichia coli KTE83, version 2.01: 1153 reactions (part 1 of 5).

1. 1,5-Diaminopentane diffusion extracellular to periplasm
   1,5-Diaminopentane [extracellular space] ⇌ 1,5-Diaminopentane [periplasm]

2. Lysine/Cadaverine antiporter, periplasmatic
   1,5-Diaminopentane [cytosol] + H+ [periplasm] + L-lysine [periplasm] ⇌ 1,5-Diaminopentane [periplasm] + H+ [cytosol] + L-lysine [cytosol]

3. L-lysine reversible transport via proton symport, periplasmatic
   H+ [periplasm] + L-lysine [periplasm] ⇌ H+ [cytosol] + L-lysine [cytosol]

4. L-lysine transport out via proton antiport (cytoplasm to extracellular), periplasmatic
   H+ [periplasm] + L-lysine [cytosol] → H+ [cytosol] + L-lysine [periplasm]

5. L-lysine diffusion extracellular to periplasm
   L-lysine [extracellular space] ⇌ L-lysine [periplasm]

6. 1,5-Diaminopentane (cadaverine) export, periplasmatic
   1,5-Diaminopentane [cytosol] → 1,5-Diaminopentane [periplasm]

7. 1-hydroxy S-ibuprofen-glucuronide diffusion extracellular to periplasm
   1-hydroxy S-ibuprofen-glucuronide [extracellular space] ⇌ 1-hydroxy S-ibuprofen-glucuronide [periplasm]

8. Glucuronate transport in via proton symport (in),1-hydroxy S-ibuprofen-glucuronide, periplasmatic
   1-hydroxy S-ibuprofen-glucuronide [periplasm] + H+ [periplasm] → 1-hydroxy S-ibuprofen-glucuronide [cytosol] + H+ [cytosol]

9. beta-glucuronidase reaction product export,1-hydroxy S-ibuprofen, periplasmatic
   1-hydroxy S-ibuprofen [cytosol] → 1-hydroxy S-ibuprofen [periplasm]

10. 1-hydroxy S-ibuprofen diffusion extracellular to periplasm
   1-hydroxy S-ibuprofen [extracellular space] ⇌ 1-hydroxy S-ibuprofen [periplasm]

11. 1-OH-midazolam-glucuronide diffusion extracellular to periplasm
   1-OH-midazolam-glucuronide [extracellular space] ⇌ 1-OH-midazolam-glucuronide [periplasm]

12. Glucuronate transport in via proton symport 1-OH-midazolam-glucuronide, periplasmatic
   1-OH-midazolam-glucuronide [periplasm] + H+ [periplasm] → 1-OH-midazolam-glucuronide [cytosol] + H+ [cytosol]

13. beta-glucuronidase reaction product export 1-OH-midazolam, periplasmatic
   1-OH-midazolam [cytosol] → 1-OH-midazolam [periplasm]

14. 1-OH-midazolam diffusion extracellular to periplasm
   1-OH-midazolam [extracellular space] ⇌ 1-OH-midazolam [periplasm]

15. 2-Dehydro-3-deoxy-D-gluconate diffusion extracellular to periplasm
   2-Dehydro-3-deoxy-D-gluconate [extracellular space] ⇌ 2-Dehydro-3-deoxy-D-gluconate [periplasm]

16. 2-dehydro-3-deoxy-D-gluconate transport via proton symport, reversible, periplasmatic
   2-Dehydro-3-deoxy-D-gluconate [periplasm] + H+ [periplasm] ⇌ 2-Dehydro-3-deoxy-D-gluconate [cytosol] + H+ [cytosol]

17. 2-Demethylmenaquinone 8 diffusion extracellular to periplasm
   2-Demethylmenaquinone 8 [extracellular space] ⇌ 2-Demethylmenaquinone 8 [periplasm]

18. 2-Demethylmenaquinone 8 uptake via ABC transporter, periplasmatic
   2-Demethylmenaquinone 8 [periplasm] + ATP [cytosol] + H2O [cytosol] → 2-Demethylmenaquinone 8 [cytosol] + ADP [cytosol] + H+ [cytosol] + phosphate [cytosol]

19. 2-hydroxy-atorvastatin-acyl-glucuronide diffusion extracellular to periplasm
   2-hydroxy-atorvastatin-acyl-glucuronide [extracellular space] ⇌ 2-hydroxy-atorvastatin-acyl-glucuronide [periplasm]

20. Glucuronate transport in via proton symport 2-hydroxy-atorvastatin-acyl-glucuronide, periplasmatic
   2-hydroxy-atorvastatin-acyl-glucuronide [periplasm] + H+ [periplasm] → 2-hydroxy-atorvastatin-acyl-glucuronide [cytosol] + H+ [cytosol]

21. beta-glucuronidase reaction product export 2-hydroxy-atorvastatin-acid / ortho-hydroxy-atorvastatin acid, periplasmatic
   2-hydroxy-atorvastatin-acid / ortho-hydroxy-atorvastatin acid [cytosol] → 2-hydroxy-atorvastatin-acid / ortho-hydroxy-atorvastatin acid [periplasm]

22. 2-hydroxy-atorvastatin-acid / ortho-hydroxy-atorvastatin acid diffusion extracellular to periplasm
   2-hydroxy-atorvastatin-acid / ortho-hydroxy-atorvastatin acid [extracellular space] ⇌ 2-hydroxy-atorvastatin-acid / ortho-hydroxy-atorvastatin acid [periplasm]

23. 2-hydroxy-atorvastatin-lactone-glucuronide diffusion extracellular to periplasm
   2-hydroxy-atorvastatin-lactone-glucuronide [extracellular space] ⇌ 2-hydroxy-atorvastatin-lactone-glucuronide [periplasm]

24. Glucuronate transport in via proton symport 2-hydroxy-atorvastatin-lactone-glucuronide, periplasmatic
   2-hydroxy-atorvastatin-lactone-glucuronide [periplasm] + H+ [periplasm] → 2-hydroxy-atorvastatin-lactone-glucuronide [cytosol] + H+ [cytosol]

25. beta-glucuronidase reaction product export 2-hydroxy-atorvastatin-lactone / ortho-hydroxy-atorvastatin lactone, periplasmatic
   2-hydroxy-atorvastatin-lactone / ortho-hydroxy-atorvastatin lactone [cytosol] → 2-hydroxy-atorvastatin-lactone / ortho-hydroxy-atorvastatin lactone [periplasm]

26. 2-hydroxy-atorvastatin-lactone / ortho-hydroxy-atorvastatin lactone diffusion extracellular to periplasm
   2-hydroxy-atorvastatin-lactone / ortho-hydroxy-atorvastatin lactone [extracellular space] ⇌ 2-hydroxy-atorvastatin-lactone / ortho-hydroxy-atorvastatin lactone [periplasm]

27. 2-hydroxy S-ibuprofen-glucuronide diffusion extracellular to periplasm
   2-hydroxy S-ibuprofen-glucuronide [extracellular space] ⇌ 2-hydroxy S-ibuprofen-glucuronide [periplasm]

28. Glucuronate transport in via proton symport (in),2-hydroxy S-ibuprofen-glucuronide, periplasmatic
   2-hydroxy S-ibuprofen-glucuronide [periplasm] + H+ [periplasm] → 2-hydroxy S-ibuprofen-glucuronide [cytosol] + H+ [cytosol]

29. beta-glucuronidase reaction product export,2-hydroxy-S-ibuprofen, periplasmatic
   2-hydroxy-S-ibuprofen [cytosol] → 2-hydroxy-S-ibuprofen [periplasm]

30. 2-hydroxy-S-ibuprofen diffusion extracellular to periplasm
   2-hydroxy-S-ibuprofen [extracellular space] ⇌ 2-hydroxy-S-ibuprofen [periplasm]

31. 2-Oxobutanoate diffusion extracellular to periplasm
   2-Oxobutanoate [extracellular space] ⇌ 2-Oxobutanoate [periplasm]

32. 2-Oxobutanoate transport via proton symport, reversible, periplasmatic
   2-Oxobutanoate [periplasm] + H+ [periplasm] ⇌ 2-Oxobutanoate [cytosol] + H+ [cytosol]

33. 2-Hydroxy Carbamazepine Glucuronide diffusion extracellular to periplasm
   2-Hydroxy Carbamazepine Glucuronide [extracellular space] ⇌ 2-Hydroxy Carbamazepine Glucuronide [periplasm]

34. Glucuronate transport in via proton symport 2-Hydroxy Carbamazepine Glucuronide, periplasmatic
   2-Hydroxy Carbamazepine Glucuronide [periplasm] + H+ [periplasm] → 2-Hydroxy Carbamazepine Glucuronide [cytosol] + H+ [cytosol]

35. beta-glucuronidase reaction product export 2-Hydroxycarbamazepine, periplasmatic
   2-Hydroxycarbamazepine [cytosol] → 2-Hydroxycarbamazepine [periplasm]

36. 2-Hydroxycarbamazepine diffusion extracellular to periplasm
   2-Hydroxycarbamazepine [extracellular space] ⇌ 2-Hydroxycarbamazepine [periplasm]

37. 2-Hydroxymetronidazole Glucuronide diffusion extracellular to periplasm
   2-Hydroxymetronidazole Glucuronide [extracellular space] ⇌ 2-Hydroxymetronidazole Glucuronide [periplasm]

38. Glucuronate transport in via proton symport 2-Hydroxymetronidazole Glucuronide, periplasmatic
   2-Hydroxymetronidazole Glucuronide [periplasm] + H+ [periplasm] → 2-Hydroxymetronidazole Glucuronide [cytosol] + H+ [cytosol]

39. beta-glucuronidase reaction product export 2-Hydroxymetronidazole, periplasmatic
   2-Hydroxymetronidazole [cytosol] → 2-Hydroxymetronidazole [periplasm]

40. 2-Hydroxymetronidazole diffusion extracellular to periplasm
   2-Hydroxymetronidazole [extracellular space] ⇌ 2-Hydroxymetronidazole [periplasm]

41. (3,4-dihydroxyphenyl)acetate diffusion extracellular to periplasm
   (3,4-dihydroxyphenyl)acetate [extracellular space] ⇌ (3,4-dihydroxyphenyl)acetate [periplasm]

42. (3,4-dihydroxyphenyl)acetate transport in via proton symport reversible, periplasmatic
   (3,4-dihydroxyphenyl)acetate [periplasm] + H+ [periplasm] ⇌ (3,4-dihydroxyphenyl)acetate [cytosol] + H+ [cytosol]

43. L-dopa diffusion extracellular to periplasm
   L-dopa [extracellular space] ⇌ L-dopa [periplasm]

44. L-Dopa/Dopamine antiport, periplasmatic
   L-dopa [periplasm] + Dopamine [cytosol] ⇌ L-dopa [cytosol] + Dopamine [periplasm]

45. Dopamine diffusion extracellular to periplasm
   Dopamine [extracellular space] ⇌ Dopamine [periplasm]

46. 3-hydroxy S-ibuprofen-glucuronide diffusion extracellular to periplasm
   3-hydroxy S-ibuprofen-glucuronide [extracellular space] ⇌ 3-hydroxy S-ibuprofen-glucuronide [periplasm]

47. Glucuronate transport in via proton symport (in),3-hydroxy S-ibuprofen-glucuronide, periplasmatic
   3-hydroxy S-ibuprofen-glucuronide [periplasm] + H+ [periplasm] → 3-hydroxy S-ibuprofen-glucuronide [cytosol] + H+ [cytosol]

48. beta-glucuronidase reaction product export,3-hydroxy S-ibuprofen, periplasmatic
   3-hydroxy S-ibuprofen [cytosol] → 3-hydroxy S-ibuprofen [periplasm]

49. 3-hydroxy S-ibuprofen diffusion extracellular to periplasm
   3-hydroxy S-ibuprofen [extracellular space] ⇌ 3-hydroxy S-ibuprofen [periplasm]

50. 3-Hydroxyphenylacetate diffusion extracellular to periplasm
   3-Hydroxyphenylacetate [extracellular space] ⇌ 3-Hydroxyphenylacetate [periplasm]

51. 3-Hydroxyphenylacetate transport in via proton symport reversible, periplasmatic
   3-Hydroxyphenylacetate [periplasm] + H+ [periplasm] ⇌ 3-Hydroxyphenylacetate [cytosol] + H+ [cytosol]

52. beta-glucuronidase reaction product export 3-methoxy-acetaminophen, periplasmatic
   3-methoxy-acetaminophen [cytosol] → 3-methoxy-acetaminophen [periplasm]

53. 3-methoxy-acetaminophen diffusion extracellular to periplasm
   3-methoxy-acetaminophen [extracellular space] ⇌ 3-methoxy-acetaminophen [periplasm]

54. 3-Hydroxy Carbamazepine Glucuronide diffusion extracellular to periplasm
   3-Hydroxy Carbamazepine Glucuronide [extracellular space] ⇌ 3-Hydroxy Carbamazepine Glucuronide [periplasm]

55. Glucuronate transport in via proton symport 3-Hydroxy Carbamazepine Glucuronide, periplasmatic
   3-Hydroxy Carbamazepine Glucuronide [periplasm] + H+ [periplasm] → 3-Hydroxy Carbamazepine Glucuronide [cytosol] + H+ [cytosol]

56. beta-glucuronidase reaction product export 3-Hydroxycarbamazepine, periplasmatic
   3-Hydroxycarbamazepine [cytosol] → 3-Hydroxycarbamazepine [periplasm]

57. 3-Hydroxycarbamazepine diffusion extracellular to periplasm
   3-Hydroxycarbamazepine [extracellular space] ⇌ 3-Hydroxycarbamazepine [periplasm]

58. 3-Hydroxydesloratadine Glucuronide diffusion extracellular to periplasm
   3-Hydroxydesloratadine Glucuronide [extracellular space] ⇌ 3-Hydroxydesloratadine Glucuronide [periplasm]

59. Glucuronate transport in via proton symport 3-Hydroxydesloratadine Glucuronide, periplasmatic
   3-Hydroxydesloratadine Glucuronide [periplasm] + H+ [periplasm] → 3-Hydroxydesloratadine Glucuronide [cytosol] + H+ [cytosol]

60. beta-glucuronidase reaction product export 3-Hydroxydesloratadine, periplasmatic
   3-Hydroxydesloratadine [cytosol] → 3-Hydroxydesloratadine [periplasm]

61. 3-Hydroxydesloratadine diffusion extracellular to periplasm
   3-Hydroxydesloratadine [extracellular space] ⇌ 3-Hydroxydesloratadine [periplasm]

62. 3-Hydroxy N-Desethylamiodarone Glucuronide (3-Hydroxy_MDEA_Glc) (M15) diffusion extracellular to periplasm
   3-Hydroxy N-Desethylamiodarone Glucuronide (3-Hydroxy_MDEA_Glc) (M15) [extracellular space] ⇌ 3-Hydroxy N-Desethylamiodarone Glucuronide (3-Hydroxy_MDEA_Glc) (M15) [periplasm]

63. Glucuronate transport in via proton symport 3-Hydroxy N-Desethylamiodarone Glucuronide (3-Hydroxy_MDEA_Glc) (M15), periplasmatic
   3-Hydroxy N-Desethylamiodarone Glucuronide (3-Hydroxy_MDEA_Glc) (M15) [periplasm] + H+ [periplasm] → 3-Hydroxy N-Desethylamiodarone Glucuronide (3-Hydroxy_MDEA_Glc) (M15) [cytosol] + H+ [cytosol]

64. beta-glucuronidase reaction product export 3-Hydroxy N-Desethylamiodarone (3-Hydroxy_MDEA) (M8), periplasmatic
   3-Hydroxy N-Desethylamiodarone (3-Hydroxy_MDEA) (M8) [cytosol] → 3-Hydroxy N-Desethylamiodarone (3-Hydroxy_MDEA) (M8) [periplasm]

65. 3-Hydroxy N-Desethylamiodarone (3-Hydroxy_MDEA) (M8) diffusion extracellular to periplasm
   3-Hydroxy N-Desethylamiodarone (3-Hydroxy_MDEA) (M8) [extracellular space] ⇌ 3-Hydroxy N-Desethylamiodarone (3-Hydroxy_MDEA) (M8) [periplasm]

66. 3-Hydroxymorphinan O-Glucuronide diffusion extracellular to periplasm
   3-Hydroxymorphinan O-Glucuronide [extracellular space] ⇌ 3-Hydroxymorphinan O-Glucuronide [periplasm]

67. Glucuronate transport in via proton symport 3-Hydroxymorphinan O-Glucuronide, periplasmatic
   3-Hydroxymorphinan O-Glucuronide [periplasm] + H+ [periplasm] → 3-Hydroxymorphinan O-Glucuronide [cytosol] + H+ [cytosol]

68. beta-glucuronidase reaction product export 3-Hydroxymorphinan, periplasmatic
   3-Hydroxymorphinan [cytosol] → 3-Hydroxymorphinan [periplasm]

69. 3-Hydroxymorphinan diffusion extracellular to periplasm
   3-Hydroxymorphinan [extracellular space] ⇌ 3-Hydroxymorphinan [periplasm]

70. 4-Aminobutanoate diffusion extracellular to periplasm
   4-Aminobutanoate [extracellular space] ⇌ 4-Aminobutanoate [periplasm]

71. 4-aminobutyrate reversible transport in via proton symport, irreversible, periplasmatic
   4-Aminobutanoate [periplasm] + H+ [periplasm] → 4-Aminobutanoate [cytosol] + H+ [cytosol]

72. 4-aminobutyrate/glutamate antiport, periplasmatic
   4-Aminobutanoate [cytosol] + L-glutamate [periplasm] ⇌ 4-Aminobutanoate [periplasm] + L-glutamate [cytosol]

73. 4-Aminobenzoate diffusion extracellular to periplasm
   4-Aminobenzoate [extracellular space] ⇌ 4-Aminobenzoate [periplasm]

74. 4-aminobenzoic acid transport via proton symport, periplasmatic
   4-Aminobenzoate [periplasm] + H+ [periplasm] → 4-Aminobenzoate [cytosol] + H+ [cytosol]

75. 4-Dehydroxytempol 1-O-Glucuronide diffusion extracellular to periplasm
   4-Dehydroxytempol 1-O-Glucuronide [extracellular space] ⇌ 4-Dehydroxytempol 1-O-Glucuronide [periplasm]

76. Glucuronate transport in via proton symport 4-Dehydroxytempol 1-O-Glucuronide, periplasmatic
   4-Dehydroxytempol 1-O-Glucuronide [periplasm] + H+ [periplasm] → 4-Dehydroxytempol 1-O-Glucuronide [cytosol] + H+ [cytosol]

77. beta-glucuronidase reaction product export 4-Dehydroxytempol, periplasmatic
   4-Dehydroxytempol [cytosol] → 4-Dehydroxytempol [periplasm]

78. 4-Dehydroxytempol diffusion extracellular to periplasm
   4-Dehydroxytempol [extracellular space] ⇌ 4-Dehydroxytempol [periplasm]

79. 4-OH-midazolam-glucuronide diffusion extracellular to periplasm
   4-OH-midazolam-glucuronide [extracellular space] ⇌ 4-OH-midazolam-glucuronide [periplasm]

80. Glucuronate transport in via proton symport 4-OH-midazolam-glucuronide, periplasmatic
   4-OH-midazolam-glucuronide [periplasm] + H+ [periplasm] → 4-OH-midazolam-glucuronide [cytosol] + H+ [cytosol]

81. beta-glucuronidase reaction product export 4-OH-midazolam, periplasmatic
   4-OH-midazolam [cytosol] → 4-OH-midazolam [periplasm]

82. 4-OH-midazolam diffusion extracellular to periplasm
   4-OH-midazolam [extracellular space] ⇌ 4-OH-midazolam [periplasm]

83. 4-Hydroxydiclofenac Glucuronide diffusion extracellular to periplasm
   4-Hydroxydiclofenac Glucuronide [extracellular space] ⇌ 4-Hydroxydiclofenac Glucuronide [periplasm]

84. Glucuronate transport in via proton symport 4-Hydroxydiclofenac Glucuronide, periplasmatic
   4-Hydroxydiclofenac Glucuronide [periplasm] + H+ [periplasm] → 4-Hydroxydiclofenac Glucuronide [cytosol] + H+ [cytosol]

85. beta-glucuronidase reaction product export 4-Hydroxydiclofenac, periplasmatic
   4-Hydroxydiclofenac [cytosol] → 4-Hydroxydiclofenac [periplasm]

86. 4-Hydroxydiclofenac diffusion extracellular to periplasm
   4-Hydroxydiclofenac [extracellular space] ⇌ 4-Hydroxydiclofenac [periplasm]

87. 4-Hydroxybenzyl Ketoprofen Glucuronide diffusion extracellular to periplasm
   4-Hydroxybenzyl Ketoprofen Glucuronide [extracellular space] ⇌ 4-Hydroxybenzyl Ketoprofen Glucuronide [periplasm]

88. Glucuronate transport in via proton symport 4-Hydroxybenzyl Ketoprofen Glucuronide, periplasmatic
   4-Hydroxybenzyl Ketoprofen Glucuronide [periplasm] + H+ [periplasm] → 4-Hydroxybenzyl Ketoprofen Glucuronide [cytosol] + H+ [cytosol]

89. beta-glucuronidase reaction product export 4-Hydroxybenzyl Ketoprofen, periplasmatic
   4-Hydroxybenzyl Ketoprofen [cytosol] → 4-Hydroxybenzyl Ketoprofen [periplasm]

90. 4-Hydroxybenzyl Ketoprofen diffusion extracellular to periplasm
   4-Hydroxybenzyl Ketoprofen [extracellular space] ⇌ 4-Hydroxybenzyl Ketoprofen [periplasm]

91. 4-Hydroxy Levamisole Glucuronide diffusion extracellular to periplasm
   4-Hydroxy Levamisole Glucuronide [extracellular space] ⇌ 4-Hydroxy Levamisole Glucuronide [periplasm]

92. Glucuronate transport in via proton symport 4-Hydroxy Levamisole Glucuronide, periplasmatic
   4-Hydroxy Levamisole Glucuronide [periplasm] + H+ [periplasm] → 4-Hydroxy Levamisole Glucuronide [cytosol] + H+ [cytosol]

93. beta-glucuronidase reaction product export 4-Hydroxy Levamisole (M1), periplasmatic
   4-Hydroxy Levamisole (M1) [cytosol] → 4-Hydroxy Levamisole (M1) [periplasm]

94. 4-Hydroxy Levamisole (M1) diffusion extracellular to periplasm
   4-Hydroxy Levamisole (M1) [extracellular space] ⇌ 4-Hydroxy Levamisole (M1) [periplasm]

95. 4-Hydroxymethamphetamine Glucuronide diffusion extracellular to periplasm
   4-Hydroxymethamphetamine Glucuronide [extracellular space] ⇌ 4-Hydroxymethamphetamine Glucuronide [periplasm]

96. Glucuronate transport in via proton symport 4-Hydroxymethamphetamine Glucuronide, periplasmatic
   4-Hydroxymethamphetamine Glucuronide [periplasm] + H+ [periplasm] → 4-Hydroxymethamphetamine Glucuronide [cytosol] + H+ [cytosol]

97. beta-glucuronidase reaction product export 4-Hydroxymethamphetamine, periplasmatic
   4-Hydroxymethamphetamine [cytosol] → 4-Hydroxymethamphetamine [periplasm]

98. 4-Hydroxymethamphetamine diffusion extracellular to periplasm
   4-Hydroxymethamphetamine [extracellular space] ⇌ 4-Hydroxymethamphetamine [periplasm]

99. 4-Hydroxypropranolol Glucuronide diffusion extracellular to periplasm
   4-Hydroxypropranolol Glucuronide [extracellular space] ⇌ 4-Hydroxypropranolol Glucuronide [periplasm]

100. Glucuronate transport in via proton symport 4-Hydroxypropranolol Glucuronide, periplasmatic
   4-Hydroxypropranolol Glucuronide [periplasm] + H+ [periplasm] → 4-Hydroxypropranolol Glucuronide [cytosol] + H+ [cytosol]

101. beta-glucuronidase reaction product export 4-Hydroxypropanolol, periplasmatic
   4-Hydroxypropanolol [cytosol] → 4-Hydroxypropanolol [periplasm]

102. 4-Hydroxypropanolol diffusion extracellular to periplasm
   4-Hydroxypropanolol [extracellular space] ⇌ 4-Hydroxypropanolol [periplasm]

103. 4-Hydroxy Triazolam Glucuronide diffusion extracellular to periplasm
   4-Hydroxy Triazolam Glucuronide [extracellular space] ⇌ 4-Hydroxy Triazolam Glucuronide [periplasm]

104. Glucuronate transport in via proton symport 4-Hydroxy Triazolam Glucuronide, periplasmatic
   4-Hydroxy Triazolam Glucuronide [periplasm] + H+ [periplasm] → 4-Hydroxy Triazolam Glucuronide [cytosol] + H+ [cytosol]

105. beta-glucuronidase reaction product export 4-Hydroxytriazolam, periplasmatic
   4-Hydroxytriazolam [cytosol] → 4-Hydroxytriazolam [periplasm]

106. 4-Hydroxytriazolam diffusion extracellular to periplasm
   4-Hydroxytriazolam [extracellular space] ⇌ 4-Hydroxytriazolam [periplasm]

107. 4-Hydroxyvoriconazole Glucuronide diffusion extracellular to periplasm
   4-Hydroxyvoriconazole Glucuronide [extracellular space] ⇌ 4-Hydroxyvoriconazole Glucuronide [periplasm]

108. Glucuronate transport in via proton symport 4-Hydroxyvoriconazole Glucuronide, periplasmatic
   4-Hydroxyvoriconazole Glucuronide [periplasm] + H+ [periplasm] → 4-Hydroxyvoriconazole Glucuronide [cytosol] + H+ [cytosol]

109. beta-glucuronidase reaction product export 4-Hydroxyvoriconazole, periplasmatic
   4-Hydroxyvoriconazole [cytosol] → 4-Hydroxyvoriconazole [periplasm]

110. 4-Hydroxyvoriconazole diffusion extracellular to periplasm
   4-Hydroxyvoriconazole [extracellular space] ⇌ 4-Hydroxyvoriconazole [periplasm]

111. 5-aminosalicylic acid (Mesalamine) diffusion extracellular to periplasm
   5-Aminosalicylic Acid (Mesalamine) [extracellular space] ⇌ 5-Aminosalicylic Acid (Mesalamine) [periplasm]

112. 5-aminosalicylic acid permease, periplasmatic
   5-Aminosalicylic Acid (Mesalamine) [periplasm] ⇌ 5-Aminosalicylic Acid (Mesalamine) [cytosol]

113. 5-Fluorouracil diffusion extracellular to periplasm
   5-Fluorouracil [extracellular space] ⇌ 5-Fluorouracil [periplasm]

114. 5-Fluorouracil transport via Faciliated Diffusion, periplasmatic
   5-Fluorouracil [periplasm] ⇌ 5-Fluorouracil [cytosol]

115. 5-Methyltetrahydrofolate diffusion extracellular to periplasm
   5-Methyltetrahydrofolate [extracellular space] ⇌ 5-Methyltetrahydrofolate [periplasm]

116. 5-hydroxy-fluvastatin-glucuronide diffusion extracellular to periplasm
   5-hydroxy-fluvastatin-glucuronide [extracellular space] ⇌ 5-hydroxy-fluvastatin-glucuronide [periplasm]

117. Glucuronate transport in via proton symport 5-hydroxy-fluvastatin-glucuronide, periplasmatic
   5-hydroxy-fluvastatin-glucuronide [periplasm] + H+ [periplasm] → 5-hydroxy-fluvastatin-glucuronide [cytosol] + H+ [cytosol]

118. beta-glucuronidase reaction product export 5-hydroxy-fluvastatin, periplasmatic
   5-hydroxy-fluvastatin [cytosol] → 5-hydroxy-fluvastatin [periplasm]

119. 5-hydroxy-fluvastatin diffusion extracellular to periplasm
   5-hydroxy-fluvastatin [extracellular space] ⇌ 5-hydroxy-fluvastatin [periplasm]

120. 5-Hydroxy-Sulfapyridine-O-Glucuronide diffusion extracellular to periplasm
   5-Hydroxy-Sulfapyridine-O-Glucuronide [extracellular space] ⇌ 5-Hydroxy-Sulfapyridine-O-Glucuronide [periplasm]

121. Glucuronate transport in via proton symport 5-Hydroxy-Sulfapyridine-O-Glucuronide, periplasmatic
   5-Hydroxy-Sulfapyridine-O-Glucuronide [periplasm] + H+ [periplasm] → 5-Hydroxy-Sulfapyridine-O-Glucuronide [cytosol] + H+ [cytosol]

122. beta-glucuronidase reaction product export 5-Hydroxy-Sulfapyridine, periplasmatic
   5-Hydroxy-Sulfapyridine [cytosol] → 5-Hydroxy-Sulfapyridine [periplasm]

123. 5-Hydroxy-Sulfapyridine diffusion extracellular to periplasm
   5-Hydroxy-Sulfapyridine [extracellular space] ⇌ 5-Hydroxy-Sulfapyridine [periplasm]

124. 6-beta-OH-gliclazide-glucuronide diffusion extracellular to periplasm
   6-beta-OH-gliclazide-glucuronide [extracellular space] ⇌ 6-beta-OH-gliclazide-glucuronide [periplasm]

125. Glucuronate transport in via proton symport 6-beta-OH-gliclazide-glucuronide, periplasmatic
   6-beta-OH-gliclazide-glucuronide [periplasm] + H+ [periplasm] → 6-beta-OH-gliclazide-glucuronide [cytosol] + H+ [cytosol]

126. beta-glucuronidase reaction product export 6-beta-OH-gliclazide, periplasmatic
   6-beta-OH-gliclazide [cytosol] → 6-beta-OH-gliclazide [periplasm]

127. 6-beta-OH-gliclazide diffusion extracellular to periplasm
   6-beta-OH-gliclazide [extracellular space] ⇌ 6-beta-OH-gliclazide [periplasm]

128. 6-hydroxy-fluvastatin-glucuronide diffusion extracellular to periplasm
   6-hydroxy-fluvastatin-glucuronide [extracellular space] ⇌ 6-hydroxy-fluvastatin-glucuronide [periplasm]

129. Glucuronate transport in via proton symport 6-hydroxy-fluvastatin-glucuronide, periplasmatic
   6-hydroxy-fluvastatin-glucuronide [periplasm] + H+ [periplasm] → 6-hydroxy-fluvastatin-glucuronide [cytosol] + H+ [cytosol]

130. beta-glucuronidase reaction product export 6-hydroxy-fluvastatin, periplasmatic
   6-hydroxy-fluvastatin [cytosol] → 6-hydroxy-fluvastatin [periplasm]

131. 6-hydroxy-fluvastatin diffusion extracellular to periplasm
   6-hydroxy-fluvastatin [extracellular space] ⇌ 6-hydroxy-fluvastatin [periplasm]

132. 7-Aminoclonazepam diffusion extracellular to periplasm
   7-Aminoclonazepam [extracellular space] ⇌ 7-Aminoclonazepam [periplasm]

133. 7-beta-OH-gliclazide-glucuronide diffusion extracellular to periplasm
   7-beta-OH-gliclazide-glucuronide [extracellular space] ⇌ 7-beta-OH-gliclazide-glucuronide [periplasm]

134. Glucuronate transport in via proton symport (in),7-beta-OH-gliclazide-glucuronide, periplasmatic
   7-beta-OH-gliclazide-glucuronide [periplasm] + H+ [periplasm] → 7-beta-OH-gliclazide-glucuronide [cytosol] + H+ [cytosol]

135. beta-glucuronidase reaction product export,7-beta-OH-gliclazide, periplasmatic
   7-beta-OH-gliclazide [cytosol] → 7-beta-OH-gliclazide [periplasm]

136. 7-beta-OH-gliclazide diffusion extracellular to periplasm
   7-beta-OH-gliclazide [extracellular space] ⇌ 7-beta-OH-gliclazide [periplasm]

137. 7-Dehydrochenodeoxycholate diffusion extracellular to periplasm
   7-Dehydrochenodeoxycholate [extracellular space] ⇌ 7-Dehydrochenodeoxycholate [periplasm]

138. 3alpha,12alpha-Dihydroxy-7-oxo-5beta-cholanate diffusion extracellular to periplasm
   3alpha,12alpha-Dihydroxy-7-oxo-5beta-cholanate [extracellular space] ⇌ 3alpha,12alpha-Dihydroxy-7-oxo-5beta-cholanate [periplasm]

139. Bile acid transport, 7-Dehydrocholate, periplasmatic
   3alpha,12alpha-Dihydroxy-7-oxo-5beta-cholanate [periplasm] + H+ [periplasm] ⇌ 3alpha,12alpha-Dihydroxy-7-oxo-5beta-cholanate [cytosol] + H+ [cytosol]

140. 7-hydroxy-Efavirenz Glucuronide diffusion extracellular to periplasm
   7-hydroxy-Efavirenz Glucuronide [extracellular space] ⇌ 7-hydroxy-Efavirenz Glucuronide [periplasm]

141. Glucuronate transport in via proton symport 7-hydroxy-Efavirenz Glucuronide, periplasmatic
   7-hydroxy-Efavirenz Glucuronide [periplasm] + H+ [periplasm] → 7-hydroxy-Efavirenz Glucuronide [cytosol] + H+ [cytosol]

142. beta-glucuronidase reaction product export 7-hydroxy-Efavirenz, periplasmatic
   7-hydroxy-Efavirenz [cytosol] → 7-hydroxy-Efavirenz [periplasm]

143. 7-hydroxy-Efavirenz diffusion extracellular to periplasm
   7-hydroxy-Efavirenz [extracellular space] ⇌ 7-hydroxy-Efavirenz [periplasm]

144. 8,14-Dihydroxyefavirenz Glucuronide diffusion extracellular to periplasm
   8,14-Dihydroxyefavirenz Glucuronide [extracellular space] ⇌ 8,14-Dihydroxyefavirenz Glucuronide [periplasm]

145. Glucuronate transport in via proton symport 8 14-Dihydroxyefavirenz Glucuronide, periplasmatic
   8,14-Dihydroxyefavirenz Glucuronide [periplasm] + H+ [periplasm] → 8,14-Dihydroxyefavirenz Glucuronide [cytosol] + H+ [cytosol]

146. beta-glucuronidase reaction product export 8 14-Dihydroxyefavirenz, periplasmatic
   8,14-Dihydroxyefavirenz [cytosol] → 8,14-Dihydroxyefavirenz [periplasm]

147. 8,14-Dihydroxyefavirenz diffusion extracellular to periplasm
   8,14-Dihydroxyefavirenz [extracellular space] ⇌ 8,14-Dihydroxyefavirenz [periplasm]

148. 8-hydroxy-Efavirenz Glucuronide diffusion extracellular to periplasm
   8-hydroxy-Efavirenz Glucuronide [extracellular space] ⇌ 8-hydroxy-Efavirenz Glucuronide [periplasm]

149. Glucuronate transport in via proton symport 8-hydroxy-Efavirenz Glucuronide, periplasmatic
   8-hydroxy-Efavirenz Glucuronide [periplasm] + H+ [periplasm] → 8-hydroxy-Efavirenz Glucuronide [cytosol] + H+ [cytosol]

150. beta-glucuronidase reaction product export 8-hydroxy-Efavirenz, periplasmatic
   8-hydroxy-Efavirenz [cytosol] → 8-hydroxy-Efavirenz [periplasm]

151. 8-hydroxy-Efavirenz diffusion extracellular to periplasm
   8-hydroxy-Efavirenz [extracellular space] ⇌ 8-hydroxy-Efavirenz [periplasm]

152. N-Acetyl-5-Aminosalicylic Acid permease, periplasmatic
   N-Acetyl-5-Aminosalicylic Acid [cytosol] ⇌ N-Acetyl-5-Aminosalicylic Acid [periplasm]

153. N-Acetyl-5-Aminosalicylic Acid diffusion extracellular to periplasm
   N-Acetyl-5-Aminosalicylic Acid [extracellular space] ⇌ N-Acetyl-5-Aminosalicylic Acid [periplasm]

154. acetoacetate diffusion extracellular to periplasm
   Acetoacetate [extracellular space] ⇌ Acetoacetate [periplasm]

155. Acetoacetate Transport via Proton Symport, periplasmatic
   Acetoacetate [periplasm] + H+ [periplasm] ⇌ Acetoacetate [cytosol] + H+ [cytosol]

156. acetaldehyde diffusion extracellular to periplasm
   Acetaldehyde [extracellular space] ⇌ Acetaldehyde [periplasm]

157. Acetaldehyde Reversible Transport, periplasmatic
   Acetaldehyde [periplasm] ⇌ Acetaldehyde [cytosol]

158. N-acetyl-D-glucosamine diffusion extracellular to periplasm
   N-acetyl-D-glucosamine [extracellular space] ⇌ N-acetyl-D-glucosamine [periplasm]

159. N-Acetyl-D-glucosamine transport via PEP:Pyr PTS, periplasmatic
   N-acetyl-D-glucosamine [periplasm] + Phosphoenolpyruvate [cytosol] → N-acetyl-D-glucosamine 6-phosphate(2-) [cytosol] + Pyruvate [cytosol]

160. N-Acetylisoniazid permease, periplasmatic
   N-Acetylisoniazid [cytosol] ⇌ N-Acetylisoniazid [periplasm]

161. N-Acetylisoniazid diffusion extracellular to periplasm
   N-Acetylisoniazid [extracellular space] ⇌ N-Acetylisoniazid [periplasm]

162. Acetaminophen glucuronide diffusion extracellular to periplasm
   Acetaminophen glucuronide [extracellular space] ⇌ Acetaminophen glucuronide [periplasm]

163. Glucuronate transport in via proton symport Acetaminophen glucuronide, periplasmatic
   Acetaminophen glucuronide [periplasm] + H+ [periplasm] → Acetaminophen glucuronide [cytosol] + H+ [cytosol]

164. Acetaminophen Glucuronide diffusion extracellular to periplasm
   Acetaminophen Glucuronide [extracellular space] ⇌ Acetaminophen Glucuronide [periplasm]

165. Glucuronate transport in via proton symport Acetaminophen Glucuronide, periplasmatic
   Acetaminophen Glucuronide [periplasm] + H+ [periplasm] → Acetaminophen Glucuronide [cytosol] + H+ [cytosol]

166. beta-glucuronidase reaction product export Acetaminophen, periplasmatic
   acetaminophen/ paracetamol [cytosol] → acetaminophen/ paracetamol [periplasm]

167. acetaminophen/ paracetamol diffusion extracellular to periplasm
   acetaminophen/ paracetamol [extracellular space] ⇌ acetaminophen/ paracetamol [periplasm]

168. Acetyl 4-Aminobenzoylglycine Glucuronide diffusion extracellular to periplasm
   Acetyl 4-Aminobenzoylglycine Glucuronide [extracellular space] ⇌ Acetyl 4-Aminobenzoylglycine Glucuronide [periplasm]

169. Glucuronate transport in via proton symport Acetyl 4-Aminobenzoylglycine Glucuronide, periplasmatic
   Acetyl 4-Aminobenzoylglycine Glucuronide [periplasm] + H+ [periplasm] → Acetyl 4-Aminobenzoylglycine Glucuronide [cytosol] + H+ [cytosol]

170. beta-glucuronidase reaction product export Acetyl 4-Aminobenzoylglycine, periplasmatic
   Acetyl 4-Aminobenzoylglycine [cytosol] → Acetyl 4-Aminobenzoylglycine [periplasm]

171. Acetyl 4-Aminobenzoylglycine diffusion extracellular to periplasm
   Acetyl 4-Aminobenzoylglycine [extracellular space] ⇌ Acetyl 4-Aminobenzoylglycine [periplasm]

172. acetate diffusion extracellular to periplasm
   Acetate [extracellular space] ⇌ Acetate [periplasm]

173. acetate transporter, periplasmatic
   Acetate [periplasm] ⇌ Acetate [cytosol]

174. Adenosine diffusion extracellular to periplasm
   Adenosine [extracellular space] ⇌ Adenosine [periplasm]

175. Adenosine Transport Cnt3, periplasmatic
   Adenosine [periplasm] + H+ [periplasm] ⇌ Adenosine [cytosol] + H+ [cytosol]

176. Adenosylcobalamin diffusion extracellular to periplasm
   Adenosylcobalamin [extracellular space] ⇌ Adenosylcobalamin [periplasm]

177. Adenosylcobalamin transport via ABC system, periplasmatic
   Adenosylcobalamin [periplasm] + ATP [cytosol] + H2O [cytosol] → Adenosylcobalamin [cytosol] + ADP [cytosol] + H+ [cytosol] + phosphate [cytosol]

178. Release of B12 by SIMPle Diffusion, periplasmatic
   Adenosylcobalamin [cytosol] → Adenosylcobalamin [periplasm]

179. 2-Oxoglutarate diffusion extracellular to periplasm
   2-Oxoglutarate [extracellular space] ⇌ 2-Oxoglutarate [periplasm]

180. 2-oxoglutarate reversible transport via symport, periplasmatic
   2-Oxoglutarate [periplasm] + H+ [periplasm] ⇌ 2-Oxoglutarate [cytosol] + H+ [cytosol]

181. L-alanyl-L-aspartate diffusion extracellular to periplasm
   L-alanyl-L-aspartate [extracellular space] ⇌ L-alanyl-L-aspartate [periplasm]

182. L-alanyl-L-aspartate transport via ABC system, periplasmatic
   L-alanyl-L-aspartate [periplasm] + ATP [cytosol] + H2O [cytosol] → ADP [cytosol] + L-alanyl-L-aspartate [cytosol] + H+ [cytosol] + phosphate [cytosol]

183. L-alanyl-L-glutamine diffusion extracellular to periplasm
   L-alanyl-L-glutamine [extracellular space] ⇌ L-alanyl-L-glutamine [periplasm]

184. L-alanyl-L-glutamine transport via ABC system, periplasmatic
   L-alanyl-L-glutamine [periplasm] + ATP [cytosol] + H2O [cytosol] → ADP [cytosol] + L-alanyl-L-glutamine [cytosol] + H+ [cytosol] + phosphate [cytosol]

185. L-alanyl-L-glutamate diffusion extracellular to periplasm
   L-alanyl-L-glutamate [extracellular space] ⇌ L-alanyl-L-glutamate [periplasm]

186. L-alanyl-L-glutamate transport via ABC system, periplasmatic
   L-alanyl-L-glutamate [periplasm] + ATP [cytosol] + H2O [cytosol] → ADP [cytosol] + L-alanyl-L-glutamate [cytosol] + H+ [cytosol] + phosphate [cytosol]

187. L-alanylglycine diffusion extracellular to periplasm
   L-alanylglycine [extracellular space] ⇌ L-alanylglycine [periplasm]

188. L-alanylglycine transport via ABC system, periplasmatic
   L-alanylglycine [periplasm] + ATP [cytosol] + H2O [cytosol] → ADP [cytosol] + L-alanylglycine [cytosol] + H+ [cytosol] + phosphate [cytosol]

189. L-alanyl-L-histidine diffusion extracellular to periplasm
   L-alanyl-L-histidine [extracellular space] ⇌ L-alanyl-L-histidine [periplasm]

190. L-alanyl-L-histidine transport via ABC system, periplasmatic
   L-alanyl-L-histidine [periplasm] + ATP [cytosol] + H2O [cytosol] → ADP [cytosol] + L-alanyl-L-histidine [cytosol] + H+ [cytosol] + phosphate [cytosol]

191. L-alanyl-L-leucine diffusion extracellular to periplasm
   L-alanyl-L-leucine [extracellular space] ⇌ L-alanyl-L-leucine [periplasm]

192. L-alanyl-L-leucine transport via ABC system, periplasmatic
   L-alanyl-L-leucine [periplasm] + ATP [cytosol] + H2O [cytosol] → ADP [cytosol] + L-alanyl-L-leucine [cytosol] + H+ [cytosol] + phosphate [cytosol]

193. L-alanyl-L-threonine diffusion extracellular to periplasm
   L-alanyl-L-threonine [extracellular space] ⇌ L-alanyl-L-threonine [periplasm]

194. L-alanyl-L-threonine transport via ABC system, periplasmatic
   L-alanyl-L-threonine [periplasm] + ATP [cytosol] + H2O [cytosol] → ADP [cytosol] + L-alanyl-L-threonine [cytosol] + H+ [cytosol] + phosphate [cytosol]

195. D-alanine diffusion extracellular to periplasm
   D-alanine [extracellular space] ⇌ D-alanine [periplasm]

196. D-Alanine Transport via Proton Symport, periplasmatic
   D-alanine [periplasm] + H+ [periplasm] ⇌ D-alanine [cytosol] + H+ [cytosol]

197. L-alanine diffusion extracellular to periplasm
   L-alanine [extracellular space] ⇌ L-alanine [periplasm]

198. Transport of Alanine via Pat4, periplasmatic
   L-alanine [periplasm] ⇌ L-alanine [cytosol]

199. L-alanine transport in via proton symport, periplasmatic
   L-alanine [periplasm] + H+ [periplasm] → L-alanine [cytosol] + H+ [cytosol]

200. Allantoin diffusion extracellular to periplasm
   Allantoin [extracellular space] ⇌ Allantoin [periplasm]

201. Allatoin transport in via proton symport, periplasmatic
   Allantoin [periplasm] + H+ [periplasm] ⇌ Allantoin [cytosol] + H+ [cytosol]

202. 4-Hydroxyalprazolam Glucuronide diffusion extracellular to periplasm
   4-Hydroxyalprazolam Glucuronide [extracellular space] ⇌ 4-Hydroxyalprazolam Glucuronide [periplasm]

203. Glucuronate transport in via proton symport 4-Hydroxyalprazolam Glucuronide, periplasmatic
   4-Hydroxyalprazolam Glucuronide [periplasm] + H+ [periplasm] → 4-Hydroxyalprazolam Glucuronide [cytosol] + H+ [cytosol]

204. beta-glucuronidase reaction product export 4-Hydroxyalprazolam, periplasmatic
   4-Hydroxyalprazolam [cytosol] → 4-Hydroxyalprazolam [periplasm]

205. 4-Hydroxyalprazolam diffusion extracellular to periplasm
   4-Hydroxyalprazolam [extracellular space] ⇌ 4-Hydroxyalprazolam [periplasm]

206. Alpha-Hydroxyalprazolam Glucuronide diffusion extracellular to periplasm
   Alpha-Hydroxyalprazolam Glucuronide [extracellular space] ⇌ Alpha-Hydroxyalprazolam Glucuronide [periplasm]

207. Glucuronate transport in via proton symport Alpha-Hydroxyalprazolam Glucuronide, periplasmatic
   Alpha-Hydroxyalprazolam Glucuronide [periplasm] + H+ [periplasm] → Alpha-Hydroxyalprazolam Glucuronide [cytosol] + H+ [cytosol]

208. beta-glucuronidase reaction product export Alpha-Hydroxyalprazolam, periplasmatic
   Alpha-Hydroxyalprazolam [cytosol] → Alpha-Hydroxyalprazolam [periplasm]

209. Alpha-Hydroxyalprazolam diffusion extracellular to periplasm
   Alpha-Hydroxyalprazolam [extracellular space] ⇌ Alpha-Hydroxyalprazolam [periplasm]

210. Desmethylalfentanil Glucuronide (AM14 Glucuronide) diffusion extracellular to periplasm
   Desmethylalfentanil Glucuronide (AM14 Glucuronide) [extracellular space] ⇌ Desmethylalfentanil Glucuronide (AM14 Glucuronide) [periplasm]

211. Glucuronate transport in via proton symport Desmethylalfentanil Glucuronide (AM14 Glucuronide), periplasmatic
   Desmethylalfentanil Glucuronide (AM14 Glucuronide) [periplasm] + H+ [periplasm] → Desmethylalfentanil Glucuronide (AM14 Glucuronide) [cytosol] + H+ [cytosol]

212. beta-glucuronidase reaction product export Desmethylalfentanil (AM14), periplasmatic
   Desmethylalfentanil (AM14) [cytosol] → Desmethylalfentanil (AM14) [periplasm]

213. Desmethylalfentanil (AM14) diffusion extracellular to periplasm
   Desmethylalfentanil (AM14) [extracellular space] ⇌ Desmethylalfentanil (AM14) [periplasm]

214. beta-glucuronidase reaction product export AM1c (cyclosporine), periplasmatic
   AM1c (cyclosporine) [cytosol] → AM1c (cyclosporine) [periplasm]

Subsystem: Transport, periplasmatic